Escherichia coli str. K-12 substr. MG1655 (csbl/Jenior_RIPTiDe_2020): Tyrosine, Tryptophan, and Phenylalanine Metabolism
Organism: Escherichia coli str. K-12 substr. MG1655
4 reactions and 5 genes.

1. Shikimate kinase, EC 2.7.1.71
   ATP + Shikimate -> ADP + H+ + Shikimate 5-phosphate  (cytosol)
   Genes: aroK or aroL
   Rhea 13121, 13122; KEGG R02412; MetaNetX MNXR104379

2. 3-phosphoshikimate 1-carboxyvinyltransferase, EC 2.5.1.19
   Phosphoenolpyruvate + Shikimate 5-phosphate -> 5-O-(1-Carboxyvinyl)-3-phosphoshikimate + Phosphate  (cytosol)
   Genes: aroA
   Rhea 21256, 21257; KEGG R03460; MetaNetX MNXR103226

3. Chorismate synthase, EC 4.2.3.5
   5-O-(1-Carboxyvinyl)-3-phosphoshikimate -> Chorismate + Phosphate  (cytosol)
   Genes: aroC
   Rhea 21020, 21021; KEGG R01714; MetaNetX MNXR96709

4. Tryptophanase (L-tryptophan), EC 4.1.99.1
   Indole + Ammonium + Pyruvate -> H2O + L-Tryptophan  (cytosol)
   Genes: tnaA
   Rhea 19553, 19554; KEGG R00673; MetaNetX MNXR104941